Pathway: Lipoic acid metabolism - Listeria monocytogenes NE dc2014
KEGG pathway lmok00785
Organism: Listeria monocytogenes NE dc2014 (Prokaryotes > Bacteria > Bacilli > Listeria)
The steps and any description are KEGG's general ones. This genome's genes are matched to them by orthology.
Class: Metabolism > Metabolism of cofactors and vitamins

Pyruvate oxidation, pyruvate => acetyl-CoA (module M00307, complete in this genome)
1. Pyruvate + Thiamin diphosphate => 2-(alpha-Hydroxyethyl)thiamine diphosphate. Pyruvate + Thiamin diphosphate <=> 2-(alpha-Hydroxyethyl)thiamine diphosphate + CO2 (R00014, EC 1.2.4.1). Catalysed by pyruvate dehydrogenase E1 component subunit alpha: CQ02_05485; pyruvate dehydrogenase E1 component subunit beta: CQ02_05490.
2. 2-(alpha-Hydroxyethyl)thiamine diphosphate + Enzyme N6-(lipoyl)lysine <=> [Dihydrolipoyllysine-residue acetyltransferase] S-acetyldihydrolipoyllysine + Thiamin diphosphate (R03270, EC 1.2.4.1). Catalysed by pyruvate dehydrogenase E1 component subunit alpha: CQ02_05485; pyruvate dehydrogenase E1 component subunit beta: CQ02_05490.
3. [Dihydrolipoyllysine-residue acetyltransferase] S-acetyldihydrolipoyllysine => Acetyl-CoA + Enzyme N6-(dihydrolipoyl)lysine. Acetyl-CoA + Enzyme N6-(dihydrolipoyl)lysine <=> CoA + [Dihydrolipoyllysine-residue acetyltransferase] S-acetyldihydrolipoyllysine (R02569, EC 2.3.1.12). Catalysed by pyruvate dehydrogenase E2 component (dihydrolipoyllysine-residue acetyltransferase): CQ02_05495.
- Alternative to steps 1-3: Pyruvate => Acetyl-CoA. Pyruvate + CoA + NAD+ <=> Acetyl-CoA + CO2 + NADH + H+ (R00209, EC 1.2.1.104). Catalysed by pyruvate dehydrogenase E1 component subunit alpha: CQ02_05485; pyruvate dehydrogenase E1 component subunit beta: CQ02_05490; dihydrolipoyl dehydrogenase: CQ02_07045; pyruvate dehydrogenase E2 component (dihydrolipoyllysine-residue acetyltransferase): CQ02_05495. Alternatively: 2 Reduced ferredoxin + Acetyl-CoA + CO2 + 2 H+ <=> 2 Oxidized ferredoxin + Pyruvate + CoA (R01196, EC 1.2.7.1). Catalysed by pyruvate-ferredoxin/flavodoxin oxidoreductase: CQ02_04325. Alternatively: Pyruvate + CoA + Oxidized flavodoxin <=> Acetyl-CoA + CO2 + Reduced flavodoxin (R10866, EC 1.2.8.1). Catalysed by pyruvate-ferredoxin/flavodoxin oxidoreductase: CQ02_04325.
4. Enzyme N6-(dihydrolipoyl)lysine <=> Enzyme N6-(lipoyl)lysine. Enzyme N6-(dihydrolipoyl)lysine + NAD+ <=> Enzyme N6-(lipoyl)lysine + NADH + H+ (R07618, EC 1.8.1.4). Catalysed by dihydrolipoyl dehydrogenase: CQ02_07045.

Glycine cleavage system (module M00621, complete in this genome)
1. Glycine + Lipoylprotein <=> [Protein]-S8-aminomethyldihydrolipoyllysine + CO2 (R03425, EC 1.4.4.2). Catalysed by glycine cleavage system P protein (glycine dehydrogenase) subunit 1: CQ02_06935; glycine cleavage system P protein (glycine dehydrogenase) subunit 2: CQ02_06940.
2. [Protein]-S8-aminomethyldihydrolipoyllysine + Tetrahydrofolate <=> Dihydrolipoylprotein + 5,10-Methylenetetrahydrofolate + Ammonia (R04125, EC 2.1.2.10). Catalysed by glycine cleavage system T protein (aminomethyltransferase): CQ02_06930.
3. Dihydrolipoylprotein <=> Lipoylprotein. Dihydrolipoylprotein + NAD+ <=> Lipoylprotein + NADH + H+ (R03815, EC 1.8.1.4). Catalysed by dihydrolipoyl dehydrogenase: CQ02_07045.
4. From the substrate of step 2: Glycine + Tetrahydrofolate => Ammonia + 5,10-Methylenetetrahydrofolate. Glycine + Tetrahydrofolate + NAD+ <=> 5,10-Methylenetetrahydrofolate + Ammonia + CO2 + NADH + H+ (R01221, EC 1.4.1.27). Catalysed by glycine cleavage system P protein (glycine dehydrogenase) subunit 1: CQ02_06935; glycine cleavage system P protein (glycine dehydrogenase) subunit 2: CQ02_06940; dihydrolipoyl dehydrogenase: CQ02_07045; glycine cleavage system T protein (aminomethyltransferase): CQ02_06930; glycine cleavage system H protein: CQ02_12305.

Further reactions
- Links Enzyme N6-(dihydrolipoyl)lysine + 2-Methylpropanoyl-CoA and [Dihydrolipoyllysine-residue (2-methylpropanoyl)transferase] S-(2-methylpropanoyl)dihydrolipoyllysine. 2-Methylpropanoyl-CoA + Enzyme N6-(dihydrolipoyl)lysine <=> CoA + [Dihydrolipoyllysine-residue (2-methylpropanoyl)transferase] S-(2-methylpropanoyl)dihydrolipoyllysine (R02662, EC 2.3.1.168). Catalysed by 2-oxoisovalerate dehydrogenase E2 component (dihydrolipoyl transacylase): CQ02_07060.
- Links Enzyme N6-(dihydrolipoyl)lysine + (S)-2-Methylbutanoyl-CoA and [Dihydrolipoyllysine-residue (2-methylpropanoyl)transferase] S-(2-methylbutanoyl)dihydrolipoyllysine. (S)-2-Methylbutanoyl-CoA + Enzyme N6-(dihydrolipoyl)lysine <=> CoA + [Dihydrolipoyllysine-residue (2-methylpropanoyl)transferase] S-(2-methylbutanoyl)dihydrolipoyllysine (R03174, EC 2.3.1.168). Catalysed by 2-oxoisovalerate dehydrogenase E2 component (dihydrolipoyl transacylase): CQ02_07060.
- Links Enzyme N6-(dihydrolipoyl)lysine + 3-Methylbutanoyl-CoA and [Dihydrolipoyllysine-residue (2-methylpropanoyl)transferase] S-(3-methylbutanoyl)dihydrolipoyllysine. 3-Methylbutanoyl-CoA + Enzyme N6-(dihydrolipoyl)lysine <=> CoA + [Dihydrolipoyllysine-residue (2-methylpropanoyl)transferase] S-(3-methylbutanoyl)dihydrolipoyllysine (R04097, EC 2.3.1.168). Catalysed by 2-oxoisovalerate dehydrogenase E2 component (dihydrolipoyl transacylase): CQ02_07060.
- Links Thiamin diphosphate + 3-Methyl-2-oxobutanoic acid and 2-Methyl-1-hydroxypropyl-ThPP. 3-Methyl-2-oxobutanoic acid + Thiamin diphosphate <=> 2-Methyl-1-hydroxypropyl-ThPP + CO2 (R07599, EC 1.2.4.4). Catalysed by 2-oxoisovalerate dehydrogenase E1 component subunit alpha: CQ02_07050; 2-oxoisovalerate dehydrogenase E1 component subunit beta: CQ02_07055.
- Links 2-Methyl-1-hydroxypropyl-ThPP + Enzyme N6-(lipoyl)lysine and Thiamin diphosphate + [Dihydrolipoyllysine-residue (2-methylpropanoyl)transferase] S-(2-methylpropanoyl)dihydrolipoyllysine. 2-Methyl-1-hydroxypropyl-ThPP + Enzyme N6-(lipoyl)lysine <=> [Dihydrolipoyllysine-residue (2-methylpropanoyl)transferase] S-(2-methylpropanoyl)dihydrolipoyllysine + Thiamin diphosphate (R07600, EC 1.2.4.4). Catalysed by 2-oxoisovalerate dehydrogenase E1 component subunit alpha: CQ02_07050; 2-oxoisovalerate dehydrogenase E1 component subunit beta: CQ02_07055.
- Links Thiamin diphosphate + 4-Methyl-2-oxopentanoate and 3-Methyl-1-hydroxybutyl-ThPP. 4-Methyl-2-oxopentanoate + Thiamin diphosphate <=> 3-Methyl-1-hydroxybutyl-ThPP + CO2 (R07601, EC 1.2.4.4). Catalysed by 2-oxoisovalerate dehydrogenase E1 component subunit alpha: CQ02_07050; 2-oxoisovalerate dehydrogenase E1 component subunit beta: CQ02_07055.
- Links 3-Methyl-1-hydroxybutyl-ThPP + Enzyme N6-(lipoyl)lysine and Thiamin diphosphate + [Dihydrolipoyllysine-residue (2-methylpropanoyl)transferase] S-(3-methylbutanoyl)dihydrolipoyllysine. 3-Methyl-1-hydroxybutyl-ThPP + Enzyme N6-(lipoyl)lysine <=> [Dihydrolipoyllysine-residue (2-methylpropanoyl)transferase] S-(3-methylbutanoyl)dihydrolipoyllysine + Thiamin diphosphate (R07602, EC 1.2.4.4). Catalysed by 2-oxoisovalerate dehydrogenase E1 component subunit alpha: CQ02_07050; 2-oxoisovalerate dehydrogenase E1 component subunit beta: CQ02_07055.
- Links Thiamin diphosphate + (S)-3-Methyl-2-oxopentanoic acid and 2-Methyl-1-hydroxybutyl-ThPP. (S)-3-Methyl-2-oxopentanoic acid + Thiamin diphosphate <=> 2-Methyl-1-hydroxybutyl-ThPP + CO2 (R07603, EC 1.2.4.4). Catalysed by 2-oxoisovalerate dehydrogenase E1 component subunit alpha: CQ02_07050; 2-oxoisovalerate dehydrogenase E1 component subunit beta: CQ02_07055.
- Links 2-Methyl-1-hydroxybutyl-ThPP + Enzyme N6-(lipoyl)lysine and Thiamin diphosphate + [Dihydrolipoyllysine-residue (2-methylpropanoyl)transferase] S-(2-methylbutanoyl)dihydrolipoyllysine. 2-Methyl-1-hydroxybutyl-ThPP + Enzyme N6-(lipoyl)lysine <=> [Dihydrolipoyllysine-residue (2-methylpropanoyl)transferase] S-(2-methylbutanoyl)dihydrolipoyllysine + Thiamin diphosphate (R07604, EC 1.2.4.4). Catalysed by 2-oxoisovalerate dehydrogenase E1 component subunit alpha: CQ02_07050; 2-oxoisovalerate dehydrogenase E1 component subunit beta: CQ02_07055.
- (R)-Lipoate => Lipoyl-AMP. ATP + (R)-Lipoate <=> Diphosphate + Lipoyl-AMP (R07770, EC 6.3.1.20). Catalysed by lipoate---protein ligase: CQ02_04870.
- Octanoic acid => [Lipoyl-carrier protein E2]-N6-octanoyl-L-lysine. ATP + Octanoic acid + Lipoyl-carrier protein E2 <=> [Lipoyl-carrier protein E2]-N6-octanoyl-L-lysine + AMP + Diphosphate (R12429, EC 6.3.1.20). Catalysed by lipoate---protein ligase: CQ02_04870.
- (R)-Lipoate => Lipoylprotein. ATP + (R)-Lipoate + Glycine cleavage system H <=> Lipoylprotein + AMP + Diphosphate (R12433, EC 6.3.1.20). Catalysed by lipoate---protein ligase: CQ02_04870.
- Dihydrolipoate => Dihydrolipoyl-AMP. ATP + Dihydrolipoate <=> Dihydrolipoyl-AMP + Diphosphate (R12434). Catalysed by lipoate---protein ligase: CQ02_04870.
- (R)-Lipoate => Enzyme N6-(lipoyl)lysine. ATP + (R)-Lipoate + Lipoyl-carrier protein E2 <=> Enzyme N6-(lipoyl)lysine + AMP + Diphosphate (R12449, EC 6.3.1.20). Catalysed by lipoate---protein ligase: CQ02_04870.

Modules complete in this genome
- Glycine cleavage system (M00621)
- Pyruvate oxidation, pyruvate => acetyl-CoA (M00307)
